SRR9219813.asm1 (Gibbons-Lab/2021_microbiome_course_data): One carbon pool by folate
Organism: an organism or community that the file does not name
3 reactions and 2 genes.
The model file names no subsystems; reactions are grouped by the subsystem or pathway that their identifiers have in BiGG, VMH, KEGG or MetaCyc, so a group may be only a fragment of its pathway.

reaction | equation | compartment | EC | gene rule | PMID
DHFR2i: Dihydrofolate reductase (NAD+) | 7,8-Dihydrofolate + H+ + NADH => NAD+ + 5,6,7,8-Tetrahydrofolate | cytosol | 1.5.1.3 | k141_13_61 | -
GCCb: Glycine cleavage complex | S Aminomethyldihydrolipoylprotein CH6NS2X + 5,6,7,8-Tetrahydrofolate => Dihydrolipolprotein H2S2X + 5,10-Methylenetetrahydrofolate + Ammonium | cytosol | 2.1.2.10 | - | -
FGFT_1 | N1-(5-Phospho-D-ribosyl)glycinamide + H2O + 5,10-Methenyltetrahydrofolate => N2-Formyl-N1-(5-phospho-D-ribosyl)glycinamide + 2 H+ + 5,6,7,8-Tetrahydrofolate | cytosol | - | k141_88_40 | -

Genes: k141_13_61, k141_88_40